One subsystem of Lactobacillus mucosae DSM 13345 (Tjmoutinho/Lactobacillus), a genome-scale metabolic model of Limosilactobacillus mucosae DSM 13345: 6 reactions and 3 genes.
The model file names no subsystems; reactions are grouped by the subsystem or pathway that their identifiers have in BiGG, VMH, KEGG or MetaCyc, so a group may be only a fragment of its pathway.

- H2O + Taurochenodeoxycholate <-> Taurine + Chenodiol in the cytosol. chenodeoxycholoyltaurine amidohydrolase (EC 3.5.1.24, 3.5.1.74), encoded by 1423771_._3_._peg_._1026 or 1423771_._3_._peg_._1295.
- H2O + Taurocholate <-> Taurine + Cholate in the cytosol. Taurocholate amidohydrolase (EC 3.5.1.24), encoded by 1423771_._3_._peg_._1026 or 1423771_._3_._peg_._1295.
- H2O + Glycocholate <-> Glycine + Cholate in the cytosol. Glycocholate amidohydrolase (EC 3.5.1.24), encoded by 1423771_._3_._peg_._1026 or 1423771_._3_._peg_._1295.
- H2O + Glycochenodeoxycholate <-> Glycine + Chenodiol in the cytosol. Glycochenodeoxycholate amidohydrolase (EC 3.5.1.24), encoded by 1423771_._3_._peg_._1026 or 1423771_._3_._peg_._1295.
- NAD + 3alpha,7alpha,12alpha,24-Tetrahydroxy-5beta-cholestanoyl-CoA <-> NADH + H+ + 3alpha,7alpha,12alpha-Trihydroxy-5beta-24-oxocholestanoyl-CoA in the cytosol. 3alpha,7alpha,12alpha,24-tetrahydroxy-5beta-cholestanoyl-CoA:NAD+ oxidoreductase (EC 1.1.1.35), encoded by 1423771_._3_._peg_._734.
- NAD + 3alpha,7alpha,24-Trihydroxy-5beta-cholestanoyl-CoA <-> NADH + H+ + 3alpha,7alpha-Dihydroxy-5beta-24-oxocholestanoyl-CoA in the cytosol. 3alpha,7alpha,24-trihydroxy-5beta-cholestanoyl-CoA:NAD+ oxidoreductase (EC 1.1.1.35), encoded by 1423771_._3_._peg_._734.

Genes: 1423771_._3_._peg_._1026, 1423771_._3_._peg_._1295, 1423771_._3_._peg_._734

Subsystem: Primary bile acid biosynthesis